BT (cumbof/muODE): 4-coumarate degradation (aerobic)
Organism: an organism or community that the file does not name
6 reactions and 2 genes.

1. 4-Coumarate:CoA ligase (AMP-forming) (rxn01182_c0), EC 6.2.1.12
   ATP + CoA + 4-Coumarate → H+ + AMP + PPi + 4-Coumaroyl-CoA  (cytosol)
   Genes: CP092641_1_788

2. Caffeate:CoA ligase (AMP-forming) (rxn01427_c0), EC 6.2.1.12
   ATP + CoA + Caffeate → H+ + AMP + PPi + Caffeoyl-CoA  (cytosol)
   Genes: CP092641_1_788

3. Ferulate:CoA ligase (AMP-forming) (rxn01571_c0), EC 6.2.1.34
   ATP + CoA + Ferulate → H+ + AMP + PPi + Feruloyl-CoA  (cytosol)
   Genes: CP092641_1_642 or CP092641_1_788

4. Sinapate:CoA ligase (AMP-forming) (rxn01590_c0), EC 6.2.1.12
   ATP + CoA + Sinapate → H+ + AMP + PPi + Sinapoyl-CoA  (cytosol)
   Genes: CP092641_1_788

5. trans-Cinnamate:CoA ligase (AMP-forming) (rxn01613_c0), EC 6.2.1.12
   ATP + CoA + (E)-Cinnamate → H+ + AMP + PPi + Cinnamoyl-CoA  (cytosol)
   Genes: CP092641_1_788

6. 4-coumarate:CoA ligase (AMP-forming) (rxn04437_c0), EC 6.2.1.12
   ATP + CoA + 5-Hydroxyferulate → AMP + PPi + 5-Hydroxyferuloyl-CoA  (cytosol)
   Genes: CP092641_1_788